One subsystem of Path2Models BMID000000141611, a genome-scale metabolic model of Xanthomonas oryzae pv. oryzae (strain KACC10331 / KXO85): 13 reactions and 13 genes.
The model assigns no subsystems; reactions are grouped by the KEGG pathway of their KEGG reaction, so a group may be only a fragment of its pathway. Arrows are two-way because the pipeline did not curate directions.

- (KDO)2-(lauroyl)-lipid IVA + holo-[acyl-carrier protein] <-> a dodecanoyl-[acp] + (KDO)2-lipid IVA in the intracellular. R05146 (EC 2.3.1.-), encoded by XOO0596 or XOO0925.
- H(+) + CMP + (KDO)2-lipid IVA <-> (KDO)-lipid IVA + CMP-3-deoxy-D-manno-octulosonate in the intracellular. CMP-3-deoxy-D-manno-oct-2-ulosonate:(KDO)-lipid IVA 3-deoxy-D-manno-oct-2-ulosonate transferase (EC 2.4.99.13), encoded by XOO0926.
- H(+) + diphosphate(3-) + CMP-3-deoxy-D-manno-octulosonate <-> CTP(3-) + 3-deoxy-D-manno-octulosonate in the intracellular. CTP:3-deoxy-D-manno-octulosonate cytidylyltransferase (EC 2.7.7.38), encoded by XOO2295.
- phosphate + 3-deoxy-D-manno-octulosonate <-> 8-phosphonato-3-deoxy-D-manno-oct-2-ulosonate(3-) + H2O in the intracellular. 3-Deoxy-D-manno-octulosonate-8-phosphate 8-phosphohydrolase (EC 3.1.3.45), encoded by XOO1288.
- D-arabinose 5-phosphate + H2O + phosphoenolpyruvate <-> 8-phosphonato-3-deoxy-D-manno-oct-2-ulosonate(3-) + phosphate in the intracellular. phosphoenolpyruvate:D-arabinose-5-phosphate C-(1-carboxyvinyl)transferase (phosphate-hydrolysing, 2-carboxy-2-oxoethyl-forming) (EC 2.5.1.55, 4.1.2.16), encoded by XOO2966.
- H(+) + (KDO)-lipid IVA + CMP <-> lipid IVA(4-) + CMP-3-deoxy-D-manno-octulosonate in the intracellular. CMP-3-deoxy-D-manno-oct-2-ulosonate:lipid IVA 3-deoxy-D-manno-oct-2-ulosonate transferase (EC 2.4.99.12), encoded by XOO0926.
- H(+) + lipid IVA(4-) + ADP <-> lipid A disaccharide + ATP in the intracellular. ATP:2,3,2',3'-tetrakis(3-hydroxytetradecanoyl)-D-glucosaminyl-beta-D-1,6-glucosaminyl-alpha-phosphate 4-O'-phosphotransferase (EC 2.7.1.130), encoded by XOO2296.
- H(+) + lipid A disaccharide + UDP <-> UDP-2,3-bis(3-hydroxytetradecanoyl)-D-glucosamine(2-) + lipid X(2-) in the intracellular. UDP-2,3-bis(3-hydroxytetradecanoyl)glucosamine:2,3-bis-(3-hydroxytetradecanoyl)-alpha-D-glucosaminyl-1-phosphate 2,3-bis(3-hydroxytetradecanoyl)-glucosaminyltransferase (EC 2.4.1.182), encoded by XOO1964.
- 2 H(+) + lipid X(2-) + UMP(2-) <-> UDP-2,3-bis(3-hydroxytetradecanoyl)-D-glucosamine(2-) + H2O in the intracellular. UDP-2,3-bis[(3R)-3-hydroxymyristoyl]-alpha-D-glucosamine 2,3-bis[(3R)-3-hydroxymyristoyl]-beta-D-glucosaminyl 1-phosphate phosphohydrolase (EC 3.6.1.54), encoded by XOO3672.
- UDP-2,3-bis(3-hydroxytetradecanoyl)-D-glucosamine(2-) + holo-[acyl-carrier protein] <-> (3R)-3-Hydroxytetradecanoyl-[acyl-carrier protein] + UDP-3-O-[(3R)-3-hydroxytetradecanoyl]-D-glucosamine(1-) in the intracellular. (3R)-3-hydroxymyristoyl-[acyl-carrier protein]:UDP-3-O-[(3R)-3-hydroxymyristoyl]-alpha-D-glucosamine N-acetyltransferase (EC 2.3.1.191), encoded by XOO1967.
- UDP-3-O-[(3R)-3-hydroxytetradecanoyl]-N-acetyl-alpha-D-glucosamine + holo-[acyl-carrier protein] <-> (3R)-3-Hydroxytetradecanoyl-[acyl-carrier protein] + UDP-N-acetyl-alpha-D-glucosamine(2-) in the intracellular. (R)-3-Hydroxytetradecanoly-[acyl-carrier-protein]:UDP-N-acetyl-glucosamine 3-O-(3-hydroxytetradecanoyl)transferase (EC 2.3.1.129), encoded by XOO1965.
- H2O + UDP-3-O-[(3R)-3-hydroxytetradecanoyl]-N-acetyl-alpha-D-glucosamine <-> UDP-3-O-[(3R)-3-hydroxytetradecanoyl]-D-glucosamine(1-) + acetate in the intracellular. UDP-3-O-[(3R)-3-hydroxymyristoyl]-N-acetylglucosamine amidohydrolase (EC 3.5.1.108), encoded by XOO3821.
- H(+) + 4-phospho-(KDO)-lipid IVA + ADP <-> (KDO)-lipid IVA + ATP in the intracellular. ATP:(KDO)-lipid IVA 3-deoxy-alpha-D-manno-oct-2-ulopyranose 4-phosphotransferase (EC 2.7.1.166), encoded by XOO1057.

Genes: XOO2295, XOO1288, XOO2296, XOO1964, XOO0596, XOO0925, XOO0926, XOO3672, XOO2966, XOO1967, XOO3821, XOO1965, XOO1057

Subsystem: Lipopolysaccharide biosynthesis